Reactions with no subsystem in Escherichia coli str. K-12 substr. MG1655
Subsystem of iJR904 (JBEI/jqmm), a genome-scale metabolic model of Escherichia coli str. K-12 substr. MG1655. It holds 2 reactions and 1 gene.

reaction | equation | compartment | EC | gene rule | PMID
L-Lactate dehydrogenase (ubiquinone) | L Lactate + Ubiquinone 8 => Pyruvate + Ubiquinol 8 | cytosol | 1.1.2.3 | lldD [b3605] | -
L-Lactate dehydrogenase (menaquinone) | L Lactate + Menaquinone 8 => Menaquinol 8 + Pyruvate | cytosol | 1.1.2.3 | lldD [b3605] | -